One subsystem of Model Exported from COBRA Toolbox (emilpaulitz/PCM), a genome-scale metabolic model of an organism or community that the file does not name: 7 reactions and 7 genes.

1. AICAR transformylase, EC 2.1.2.3
   10-Formyltetrahydrofolate + 5-amino-1-(5-phospho-D-ribosyl)imidazole-4-carboxamide → 5,6,7,8-Tetrahydrofolate + 5-Formamidoimidazole-4-carboxamide ribotide  (chloroplast)
   Genes: ATBay_0_2G34350

2. PRAM_GAR lygase, EC 6.3.4.13
   Adenosine 5-triphosphate + Glycine + 5-phospho-beta-D-ribosylaminium → Adenosine 5-diphosphate + Orthophosphate + H+, proton + 5-phosphoribosylglycineamide  (chloroplast)
   Genes: ATBay_0_1G18770

3. MTHF_nfgar formyltransferase, EC 2.1.2.2
   10-Formyltetrahydrofolate + 5-phosphoribosylglycineamide → H+, proton + 5,6,7,8-Tetrahydrofolate + 5-phosphoribosyl-formylglycinamide  (chloroplast)
   Genes: ATBay_0_1G38110

4. FGAM_L-glutamate amido-ligase, EC 6.3.5.3
   H2O, water + Adenosine 5-triphosphate + Glutamine + 5-phosphoribosyl-formylglycinamide → Adenosine 5-diphosphate + Orthophosphate + Glutamate + H+, proton + 5-phosphoribosyl-N-formyl glycineamidine  (chloroplast)
   Genes: ATBay_0_1G66930

5. 2-Formamido-5-phospo-ribosyl acetamide cyclo-ligase, EC 6.3.3.1
   Adenosine 5-triphosphate + 5-phosphoribosyl-N-formyl glycineamidine → Adenosine 5-diphosphate + Orthophosphate + H+, proton + 5-Aminoimidazole ribonucleotide  (chloroplast)
   Genes: ATBay_0_3G50840

6. PIMCAR carboxy-lyase, EC 4.1.1.21
   CO2, carbon dioxide + 5-Aminoimidazole ribonucleotide → H+, proton + 5-amino-1-(5-phosphonato-D-ribosyl)imidazolium-4-carboxylate  (chloroplast)
   Genes: ATBay_0_2G36940

7. SAICAR synthetase, EC 6.3.2.6
   Adenosine 5-triphosphate + Aspartate + 5-amino-1-(5-phosphonato-D-ribosyl)imidazolium-4-carboxylate → Adenosine 5-diphosphate + Orthophosphate + 2 H+, proton + (2S)-2-[5-amino-1-(5-O-phosphonato-beta-D-ribosyl)imidazole-4-carboxamido]succinate  (chloroplast)
   Genes: ATBay_0_3G30440

Subsystem: IMP synthesis